S7_minglc_871_04-11-2021 (andreas-wagner-uzh/community-assembly-2022): Ascorbate and aldarate metabolism
Organism: an organism or community that the file does not name
5 reactions.
The model file names no subsystems; reactions are grouped by the subsystem or pathway that their identifiers have in BiGG, VMH, KEGG or MetaCyc, so a group may be only a fragment of its pathway.

- 2 Monodehydroascorbate ⇌ L-Ascorbate + Dehydroascorbate in the cytosol. rxn02280, no gene assigned.
- L-Ascorbate + gthox → 2 GSH + Dehydroascorbate in the cytosol. Glutathione:dehydroascorbate oxidoreductase, no gene assigned.
- NADP + L-Gulonolactone ⇌ NADPH + H+ + Glucurone in the cytosol. L-Gulono-1,4-lactone:NADP+ 1-oxidoreductase, no gene assigned.
- L-xylo-Hexulonolactone → L-Ascorbate in the cytosol. rxn00449, no gene assigned.
- galctn-L → H2O + L-Galactono-1,4-lactone in the cytosol. rxn07495, no gene assigned.